Butanoate metabolism in Faecalibacterium prausnitzii L2-6
Subsystem of Path2Models BMID000000142573, a genome-scale metabolic model of Faecalibacterium prausnitzii L2-6. It holds 10 reactions and 12 genes.
The model assigns no subsystems; reactions are grouped by the KEGG pathway of their KEGG reaction, so a group may be only a fragment of its pathway. Arrows are two-way because the pipeline did not curate directions.

1. Acetyl-CoA:acetyl-CoA C-acetyltransferase (MNXR341_i), EC 2.3.1.16, 2.3.1.9
   CoA + acetoacetyl-CoA(4-) <=> 2 acetyl-CoA(4-)  (intracellular)
   Genes: FP2_20600
   KEGG R00238

2. (S)-3-hydroxy-3-methylglutaryl-CoA acetoacetate-lyase (acetyl-CoA-forming) (MNXR2984_i), EC 4.1.3.4
   acetoacetate + acetyl-CoA(4-) <=> (3S)-3-hydroxy-3-methylglutaryl-CoA(5-)  (intracellular)
   Genes: FP2_10710
   KEGG R01360

3. Acetyl-CoA:formate C-acetyltransferase (MNXR4175_i), EC 1.97.1.4, 2.3.1.54
   CoA + pyruvate <=> acetyl-CoA(4-) + formate  (intracellular)
   Genes: FP2_24860
   KEGG R00212

4. pyruvate:ferredoxin 2-oxidoreductase (CoA-acetylating) (MNXR56605_i), EC 1.2.7.-, 1.2.7.1
   H(+) + CO(2) + reduced ferredoxin + acetyl-CoA(4-) <=> CoA + oxidized ferredoxin + pyruvate  (intracellular)
   Genes: FP2_24860 or FP2_19990
   KEGG R01196

5. pyruvate:pyruvate acetaldehydetransferase (decarboxylating) (MNXR392_i), EC 2.2.1.6, 4.1.3.18
   H(+) + 2 pyruvate <=> CO(2) + 2-acetyllactate  (intracellular)
   Genes: FP2_25730 or FP2_25740 or FP2_31050
   KEGG R00006, R00226

6. (S)-3-Hydroxybutanoyl-CoA:NADP+ oxidoreductase (MNXR5688_i), EC 1.1.1.157, 1.1.1.35
   H(+) + acetoacetyl-CoA(4-) + NADPH <=> (S)-3-hydroxybutanoyl-CoA(4-) + NADP(+)  (intracellular)
   Genes: FP2_20580
   KEGG R01976

7. (S)-3-Hydroxybutanoyl-CoA:NAD+ oxidoreductase (MNXR2899_i), EC 1.1.1.157, 1.1.1.211, 1.1.1.35
   H(+) + NADH(2-) + acetoacetyl-CoA(4-) <=> (S)-3-hydroxybutanoyl-CoA(4-) + NAD(+)  (intracellular)
   Genes: FP2_20580
   KEGG R01975

8. (S)-3-Hydroxybutanoyl-CoA hydro-lyase (MNXR1863_i), EC 4.2.1.-, 4.2.1.116, 4.2.1.17, 4.2.1.55
   H2O + crotonoyl-CoA(4-) <=> (S)-3-hydroxybutanoyl-CoA(4-)  (intracellular)
   Genes: FP2_20590
   KEGG R03026

9. (3R)-3-Hydroxybutanoyl-CoA hydro-lyase (MNXR154_i), EC 1.1.1.36, 4.2.1.55
   H2O + crotonoyl-CoA(4-) <=> (R)-3-hydroxybutanoyl-CoA(4-)  (intracellular)
   Genes: FP2_20590
   KEGG R03027

10. Succinate:ubiquinone oxidoreductase (MNXR35686_i), EC 1.3.5.1
   succinate(2-) + Ubiquinone <=> Ubiquinol + fumarate(2-)  (intracellular)
   Genes: FP2_16180 or FP2_29790 or FP2_29800
   KEGG R02164

Genes: FP2_20600, FP2_10710, FP2_25730, FP2_25740, FP2_31050, FP2_20580, FP2_24860, FP2_20590, FP2_19990, FP2_16180, FP2_29790, FP2_29800